EMBL GEMs Dialister micraerophilus DSM 19965: Nucleotide Salvage Pathway
Organism: Dialister micraerophilus DSM 19965
63 reactions and 28 genes.
The model file names no subsystems; reactions are grouped by the subsystem or pathway that their identifiers have in BiGG, VMH, KEGG or MetaCyc, so a group may be only a fragment of its pathway.

reaction | equation | compartment | EC | gene rule | PMID
Adenylate kinase | AMP + ATP ⇌ 2 ADP | cytosol | 2.7.4.3 | P6922_RS05365 [WP_007554079_1] | -
Adentylate kinase (GTP) | AMP + GTP ⇌ ADP + GDP | cytosol | 2.7.4.4 | P6922_RS05365 [WP_007554079_1] | -
Adenosine kinase | Adenosine + ATP → ADP + AMP + H+ | cytosol | 2.7.1.74 | P6922_RS05365 [WP_007554079_1] | -
Ap4A synthetase | 2 ATP + H+ → P1,P4-Bis(5'-adenosyl) tetraphosphate + Diphosphate | cytosol | 2.7.7 | WP_007556197.1 | -
Ap4A hydrolase | P1,P4-Bis(5'-adenosyl) tetraphosphate + H2O → 2 ADP + 2 H+ | cytosol | 3.6.1.41 | - | -
ATP amine hydrolysis (spontaneous) | ATP + H+ + H2O → ITP + Ammonium | cytosol | 3.5.4.18 | none (spontaneous) | -
Adentylate kinase (ITP) | AMP + ITP ⇌ ADP + IDP | cytosol | - | P6922_RS05365 [WP_007554079_1] | -
Nucleoside-triphosphatase (ITP) | H2O + ITP → H+ + IDP + Phosphate | cytosol | 3.6.1.5 | WP_007554557.1 | -
Nucleoside triphosphate pyrophosphorylase (itp) | H2O + ITP → H+ + IMP + Diphosphate | cytosol | 3.6.1.8 | P6922_RS00475 [WP_007555525_1] | -
Cytosine deaminase | Cytosine + H+ + H2O → Ammonium + Uracil | cytosol | 3.5.4.1 | WP_007555437.1 | -
Uracil phosphoribosyltransferase | 5-Phospho-alpha-D-ribose 1-diphosphate + Uracil → Diphosphate + UMP | cytosol | 2.4.2.9 | WP_007554733.1 | -
UMP kinase | ATP + UMP ⇌ ADP + UDP | cytosol | 2.7.4.4 | WP_007554612.1 or WP_007555682.1 | -
Cytidylate kinase (CMP) | ATP + CMP ⇌ ADP + CDP | cytosol | 2.7.4.25 | WP_007555682.1 | -
Nucleoside-diphosphate kinase (ATP:CDP) | ATP + CDP ⇌ ADP + CTP | cytosol | 2.7.4.6 | ndk [WP_007553839_1] | -
Nucleoside-triphosphatase (CTP) | CTP + H2O → CDP + H+ + Phosphate | cytosol | 3.6.1.5 | WP_007554557.1 | -
Ribonucleoside-diphosphate reductase (CDP) | CDP + Reduced thioredoxin → DCDP + H2O + Oxidized thioredoxin | cytosol | 1.17.4.1 | WP_007555484.1 or WP_007556026.1 or (WP_007554699.1 and WP_007555914.1) | -
Cytidylate kinase (dCMP) | ATP + DCMP ⇌ ADP + DCDP | cytosol | 2.7.4.25 | WP_007555682.1 | -
Nucleoside-diphosphate kinase (ATP:dCDP) | ATP + DCDP ⇌ ADP + DCTP | cytosol | 2.7.4.6 | ndk [WP_007553839_1] | -
DCTP deaminase | DCTP + H+ + H2O → DUTP + Ammonium | cytosol | 3.5.4.13 | WP_007556165.1 | -
DUTP diphosphatase | DUTP + H2O → DUMP + H+ + Diphosphate | cytosol | 3.6.1.23 | WP_007556419.1 | -
5'-nucleotidase (dUMP) | DUMP + H2O → Deoxyuridine + Phosphate | cytosol | 3.1.3.89 | yfbR [WP_007556125_1] | -
Deoxyuridine kinase (ATP:Deoxyuridine) | ATP + Deoxyuridine → ADP + DUMP + H+ | cytosol | 2.7.1.21 | - | -
Thymidylate synthase | DUMP + 5,10-Methylenetetrahydrofolate → 7,8-Dihydrofolate + DTMP | cytosol | 2.1.1.45 | WP_007555919.1 | -
DTMP kinase | ATP + DTMP ⇌ ADP + DTDP | cytosol | 2.7.4.9 | WP_007556433.1 | -
Nucleoside-diphosphate kinase (ATP:dTDP) | ATP + DTDP ⇌ ADP + DTTP | cytosol | 2.7.4.6 | ndk [WP_007553839_1] | -
Uridylate kinase (dUMP) | ATP + DUMP ⇌ ADP + DUDP | cytosol | 2.7.4.9 | WP_007554612.1 or WP_007555682.1 | -
Nucleoside-diphosphate kinase (ATP:dUDP) | ATP + DUDP ⇌ ADP + DUTP | cytosol | 2.7.4.6 | ndk [WP_007553839_1] | -
Nucleoside triphosphate pyrophosphorylase (dctp) | DCTP + H2O → DCMP + H+ + Diphosphate | cytosol | 3.6.1.65 | WP_007555817.1 | -
5'-nucleotidase (dCMP) | DCMP + H2O → Deoxycytidine + Phosphate | cytosol | 3.1.3.89 | yfbR [WP_007556125_1] | -
Deoxycytidine deaminase | Deoxycytidine + H+ + H2O → Deoxyuridine + Ammonium | cytosol | 3.5.4.5 | - | -
Nucleoside triphosphate pyrophosphorylase (ctp) | CTP + H2O → CMP + H+ + Diphosphate | cytosol | 3.6.1.8 | WP_007555817.1 | -
Ribonucleoside triphosphate reductase  CTP | CTP + Reduced thioredoxin → DCTP + H2O + Oxidized thioredoxin | cytosol | 1.17.4.2 | WP_007555484.1 or WP_007555922.1 | -
Deoxyadenylate kinase | ATP + DAMP ⇌ ADP + DADP | cytosol | 2.7.4.3 | P6922_RS05365 [WP_007554079_1] or WP_007555522.1 | -
Nucleoside-diphosphate kinase (ATP:dADP) | ATP + DADP ⇌ ADP + DATP | cytosol | 2.7.4.6 | ndk [WP_007553839_1] | -
DATP amine hydrolysis (spontaneous) | DATP + H+ + H2O → DITP + Ammonium | cytosol | - | none (spontaneous) | -
Nucleoside triphosphate pyrophosphorylase (ditp) | DITP + H2O → DIMP + H+ + Diphosphate | cytosol | 3.6.1.66 | P6922_RS00475 [WP_007555525_1] | -
5'-nucleotidase (dIMP) | DIMP + H2O → Deoxyinosine + Phosphate | cytosol | - | yfbR [WP_007556125_1] | -
Purine-nucleoside phosphorylase (Deoxyinosine) | Deoxyinosine + Phosphate ⇌ 2-Deoxy-D-ribose 1-phosphate + Hypoxanthine | cytosol | 2.4.2.4 | - | -
Purine-nucleoside phosphorylase (Deoxyguanosine) | Deoxyguanosine + Phosphate ⇌ 2-Deoxy-D-ribose 1-phosphate + Guanine | cytosol | 2.4.2.4 | - | -
Guanine phosphoribosyltransferase | Guanine + 5-Phospho-alpha-D-ribose 1-diphosphate → GMP + Diphosphate | cytosol | 2.4.2.8 | WP_007556415.1 | -
Guanylate kinase (GMP:ATP) | ATP + GMP ⇌ ADP + GDP | cytosol | 2.7.4.8 | WP_007554551.1 | -
Hypoxanthine phosphoribosyltransferase (Hypoxanthine) | Hypoxanthine + 5-Phospho-alpha-D-ribose 1-diphosphate → IMP + Diphosphate | cytosol | 2.4.2.8 | WP_007556415.1 | -
Deoxyguanylate kinase (dGMP:ATP) | ATP + DGMP ⇌ ADP + DGDP | cytosol | 2.7.4.8 | WP_007554551.1 | -
Nucleoside-diphosphate kinase (ATP:dGDP) | ATP + DGDP ⇌ ADP + DGTP | cytosol | 2.7.4.6 | ndk [WP_007553839_1] | -
Nucleoside triphosphate tripolyhydrolase | DGTP + H2O → Deoxyguanosine + Inorganic triphosphate | cytosol | 3.1.5.1 | WP_007556105.1 | -
Diguanylate cyclase | 2 GTP → 2 Diphosphate + Cyclic diguanosine monophosphate | cytosol | - | P6922_RS02530 [WP_007554671_1] or WP_007556490.1 | -
GTP amine hydrolysis (spontaneous) | GTP + H+ + H2O → Ammonium + XTP | cytosol | - | none (spontaneous) | -
Nucleoside triphosphate pyrophosphorylase (xtp) | H2O + XTP → H+ + Diphosphate + Xanthosine 5'-phosphate | cytosol | 3.6.1.66 | P6922_RS00475 [WP_007555525_1] | -
Linear diguanylate phosphodiesterase | H2O + 5-Phosphoguanylyl(3->5)guanosine → 2 GMP + H+ | cytosol | - | - | -
Nucleoside-diphosphate kinase (ATP:GDP) | ATP + GDP ⇌ ADP + GTP | cytosol | 2.7.4.6 | ndk [WP_007553839_1] | -
Nucleoside-diphosphate kinase (ATP:UDP) | ATP + UDP ⇌ ADP + UTP | cytosol | 2.7.4.6 | ndk [WP_007553839_1] | -
Ribonucleoside triphosphate reductase  UTP | Reduced thioredoxin + UTP → DUTP + H2O + Oxidized thioredoxin | cytosol | 1.17.4.2 | WP_007555484.1 or WP_007555922.1 | -
Nicotinate-nucleotide adenylyltransferase | ATP + H+ + Nicotinate D-ribonucleotide ⇌ Deamino-NAD+ + Diphosphate | cytosol | 2.7.7.18 | WP_007555391.1 | -
5'-nucleotidase (dAMP) | DAMP + H2O → Deoxyadenosine + Phosphate | cytosol | 3.1.3.89 | yfbR [WP_007556125_1] | -
5'-nucleotidase (dGMP) | DGMP + H2O → Deoxyguanosine + Phosphate | cytosol | 3.1.3.89 | yfbR [WP_007556125_1] | -
Nucleoside-triphosphatase (GTP) | GTP + H2O → GDP + H+ + Phosphate | cytosol | 3.6.5.6 | WP_007554557.1 | -
Pyruvate kinase(2) | H+ + Phosphoenolpyruvate + UDP → Pyruvate + UTP | cytosol | 2.7.1.40 | - | -
Ribonucleoside-diphosphate reductase (ADP) | ADP + Reduced thioredoxin → DADP + H2O + Oxidized thioredoxin | cytosol | 1.17.4.1 | WP_007555484.1 or WP_007556026.1 | -
Ribonucleoside-diphosphate reductase (GDP) | GDP + Reduced thioredoxin → DGDP + H2O + Oxidized thioredoxin | cytosol | 1.17.4.1 | WP_007555484.1 or WP_007556026.1 or (WP_007554699.1 and WP_007555914.1) | -
Ribonucleoside-diphosphate reductase (UDP) | Reduced thioredoxin + UDP → DUDP + H2O + Oxidized thioredoxin | cytosol | 1.17.4.1 | WP_007555484.1 or WP_007556026.1 | -
Ribonucleoside triphosphate reductase  ATP | ATP + Reduced thioredoxin → DATP + H2O + Oxidized thioredoxin | cytosol | 1.17.4.2 | WP_007555484.1 or WP_007555922.1 | -
Ribonucleoside triphosphate reductase  GTP | GTP + Reduced thioredoxin → DGTP + H2O + Oxidized thioredoxin | cytosol | 1.17.4.2 | WP_007555484.1 or WP_007555922.1 | -
Xanthine phosphoribosyltransferase | 5-Phospho-alpha-D-ribose 1-diphosphate + Xanthine → Diphosphate + Xanthosine 5'-phosphate | cytosol | 2.4.2.8 | WP_007556095.1 | -